Organism: Bos taurus
Category: Metabolite Pathway / Metabolic
Propagated by homology from SMP0034220

## Summary
A triglyceride (TG, triacylglycerol, TAG, or triacylglyceride) is an ester derived from glycerol and three fatty acids. Triglycerides are the main constituents of body fat in humans and other animals, as well as vegetable fat. They are also present in the blood to enable the bidirectional transference of adipose fat and blood glucose from the liver, and are a major component of human skin oils. (Wikipedia) De novo biosynthesis of triglycerides is also known as the phosphatidic acid pathway, and it is mainly associated with the liver and adipose tissue. All membrane-localized enzymes are coloured dark green in the image. First, dihydroxyacetone phosphate (or glycerone phosphate) from glycolysis is used by the cytosolic enzyme glycerol-3-phosphate dehydrogenase [NAD(+)] to synthesize sn-glycerol 3-phosphate. Second, the mitochondrial outer membrane enzyme glycerol-3-phosphate acyltransferase esterifies an acyl-group to the sn-1 position of sn-glycerol 3-phosphate to form 1-acyl-sn-glycerol 3-phosphate (lysophosphatidic acid or LPA). The next three steps are localized to the endoplasmic reticulum membrane. The enzyme 1-acyl-sn-glycerol-3-phosphate acyltransferase converts LPA into phosphatidic acid (1,2-diacyl-sn-glycerol 3-phosphate) by esterifying an acyl-group to the sn-2 position of the glycerol backbone. Next, magnesium-dependent phosphatidate phosphatase catalyzes the conversion of phosphatidic acid into diacylglycerol. Last, the enzyme diacylglycerol O-acyltransferase synthesizes triacylglycerol from diacylglycerol and a fatty acyl-CoA.

## Proteins
Glycerol-3-phosphate dehydrogenase [NAD(+)], cytoplasmic (GPD1, Q5EA88)

## Metabolites
Coenzyme A; DG(20:0/i-17:0/0:0); Dihydroxyacetone phosphate; Eicosanoyl-CoA; Glycerol 3-phosphate; Hydrogen Ion; Isoheptadecanoyl-CoA; LysoPA(20:0/0:0); NAD; NADH; PA(20:0/i-17:0); Phosphate; TG(20:0/i-17:0/16:0); Water

## Reactions among these elements
1. Dihydroxyacetone phosphate + NADH => Glycerol 3-phosphate + NAD; enzyme: Glycerol-3-phosphate dehydrogenase [NAD(+)], cytoplasmic (GPD1)
2. Eicosanoyl-CoA + Glycerol 3-phosphate => Coenzyme A + LysoPA(20:0/0:0); enzyme: Glycerol-3-phosphate acyltransferase (GNPAT)
3. LysoPA(20:0/0:0) + Isoheptadecanoyl-CoA => Coenzyme A + PA(20:0/i-17:0); enzyme: 1-Acyl-sn-glycerol-3-phosphate acyltransferase (AGPAT1)
4. PA(20:0/i-17:0) + Water => DG(20:0/i-17:0/0:0) + Phosphate; enzyme: Phosphatidate phosphatase

## References
PMID 16305752, PMID 16276094, PMID 11860120, PMID 19393038, PMID 11827942, PMID 12077321

Pathway: De Novo Triacylglycerol Biosynthesis TG(20:0/i-17:0/16:0) (SMP0159925, PW161594)